Citric Acid Cycle in an organism or community that the file does not name
Subsystem of LC1_DRAFT (liandut/iAL1080_ModelQCer), a genome-scale metabolic model of an organism or community that the file does not name. It holds 12 reactions and 19 genes.
The model file names no subsystems; reactions are grouped by the subsystem or pathway that their identifiers have in BiGG, VMH, KEGG or MetaCyc, so a group may be only a fragment of its pathway.

1. Oxoglutarate dehydrogenase (dihydrolipoamide S-succinyltransferase) (AKGDb), EC 2.3.1.61
   CoA + S Succinyldihydrolipoamide => Dihydrolipoamide + Succinyl-CoA  (cytosol)
   Genes: EHJ93182_1

2. Succinyl-CoA synthetase (ADP-forming) (SUCOAS), EC 6.2.1.5
   ATP + CoA + Succinate <=> ADP + Phosphate + Succinyl-CoA  (cytosol)
   Genes: EHJ93179_1 and EHJ93180_1

3. Fumarate reductase (FRD2)
   Fumarate + Menaquinol 8 => Menaquinone 8 + Succinate  (cytosol)
   Genes: (EHJ94724_1 and EHJ94725_1 and EHJ94727_1) or (EHJ94724_1 and EHJ94725_1 and EHJ94726_1 and EHJ94727_1)

4. Fumarate reductase (FRD3), EC 1.3.99.1
   2-Demethylmenaquinol 8 + Fumarate => 2-Demethylmenaquinone 8 + Succinate  (cytosol)
   Genes: (EHJ94724_1 and EHJ94725_1 and EHJ94727_1) or (EHJ94724_1 and EHJ94725_1 and EHJ94726_1 and EHJ94727_1)

5. Fumarase (FUM), EC 4.2.1.2
   Fumarate + H2O <=> L-Malate  (cytosol)
   Genes: EHJ91719_1 or EHJ91933_1

6. Malate dehydrogenase (MDH), EC 1.1.1.299, 1.1.1.37
   L-Malate + NAD+ <=> H+ + NADH + Oxaloacetate  (cytosol)
   Genes: EHJ91153_1

7. Citrate synthase (CS), EC 2.3.3.1, 2.3.3.16, 2.3.3.3
   Acetyl-CoA + H2O + Oxaloacetate => Citrate + CoA + H+  (cytosol)
   Genes: EHJ93188_1

8. Aconitate hydratase (ACONT), EC 4.2.1.3
   Citrate <=> Isocitrate  (cytosol)
   Genes: EHJ91904_1 or EHJ92320_1 or EHJ93047_1

9. Aconitase (half-reaction B, Isocitrate hydro-lyase) (ACONTb), EC 4.2.1.3
   Cis-Aconitate + H2O <=> Isocitrate  (cytosol)
   Genes: EHJ91904_1 or EHJ93047_1

10. Isocitrate dehydrogenase (NADP) (ICDHyr), EC 1.1.1.42
   Isocitrate + NADP+ <=> 2-Oxoglutarate + CO2 + NADPH  (cytosol)
   Genes: EHJ92787_1 or EHJ93135_1

11. 2-Oxogluterate dehydrogenase (AKGDH), EC 1.2.1.52, 1.2.4.2, 1.8.1.4, 2.3.1.61
   2-Oxoglutarate + CoA + NAD+ => CO2 + NADH + Succinyl-CoA  (cytosol)
   Genes: EHJ93182_1 or EHJ93750_1 or (EHJ93181_1 and EHJ93182_1 and EHJ93183_1)

12. Aconitase (half-reaction A, Citrate hydro-lyase) (ACONTa), EC 4.2.1.3
   Citrate <=> Cis-Aconitate + H2O  (cytosol)
   Genes: EHJ91904_1 or EHJ93047_1

Genes: EHJ91904_1, EHJ92320_1, EHJ93047_1, EHJ93182_1, EHJ93750_1, EHJ93181_1, EHJ93183_1, EHJ93188_1, EHJ94724_1, EHJ94725_1, EHJ94727_1, EHJ94726_1, EHJ91719_1, EHJ91933_1, EHJ92787_1, EHJ93135_1, EHJ91153_1, EHJ93179_1, EHJ93180_1